reductive TCA cycle II in an organism or community that the file does not name
Subsystem of YL27 (AGStecher/OMM12-Resource), a genome-scale metabolic model of an organism or community that the file does not name. It holds 13 reactions and 8 genes.

- NAD + L-Malate <=> H+ + NADH + Oxaloacetate in the cytosol. (S)-malate:NAD+ oxidoreductase (EC 1.1.1.37), encoded by QQR08684_1. KEGG R00342; MetaNetX MNXR101439.
- L-Malate <=> H2O + Fumarate in the cytosol. (S)-malate hydro-lyase (fumarate-forming) (EC 4.2.1.2), encoded by QQR08563_1. KEGG R01082; MetaNetX MNXR99705.
- Fumarate + Menaquinol 8 => Succinate + Menaquinone 8 in the cytosol. fumarate reductase (EC 1.3.5.1), encoded by QQR07851_1 and (QQR08270_1 or QQR10396_1).
- ATP + CoA + Succinate <=> ADP + Phosphate + Succinyl-CoA in the cytosol. Succinate:CoA ligase (ADP-forming) (EC 6.2.1.5), no gene assigned. KEGG R00405; MetaNetX MNXR104635.
- CO2 + H+ + Succinyl-CoA + 2 Reducedferredoxin <=> 2-Oxoglutarate + CoA + 2 Oxidizedferredoxin in the cytosol. 2-oxoglutarate synthase (EC 1.2.7.3, 1.2.7.9), encoded by QQR09547_1.
- CO2 + H+ + Acetyl-CoA + 2 Reducedferredoxin <=> Pyruvate + CoA + 2 Oxidizedferredoxin in the cytosol. pyruvate ferredoxin oxidoreductase (EC 1.2.7.1), no gene assigned.
- CoA + 2-Oxobutyrate + 2 Oxidizedferredoxin => CO2 + H+ + Propionyl-CoA + 2 Reducedferredoxin in the cytosol. 2-oxobutanoate:ferredoxin 2-oxidoreductase (CoA-propionylating) (EC 1.2.7.7), encoded by QQR09956_1 and QQR09958_1.
- Succinate + Ubiquinone-8 => Fumarate + Ubiquinol-8 in the cytosol. fumarate reductase complex (i.e. FRD, involved in anaerobic respiration, repressed in aerobic respiration) (EC 1.3.5.1), encoded by QQR08270_1 or QQR10396_1.
- Fumarate + 2-Demethylmenaquinol 8 => Succinate + 2-Demethylmenaquinone 8 in the cytosol. fumarate reductase (EC 1.3.5.1), encoded by QQR07851_1 and (QQR08270_1 or QQR10396_1).
- Succinate + Ubiquinone-6 => Fumarate + Ubiquinol-6 in the cytosol. Succinic dehydrogenase (EC 1.3.5.1), encoded by QQR08270_1 or QQR10396_1.
- Fumarate [cytosol] + mql7 [extracellular space] <=> Succinate [cytosol] + Menaquinone 7 [extracellular space]. succinate dehydrogenase (menaquinol 7:0 proton) (EC 1.3.5.1), encoded by QQR07851_1 and (QQR08270_1 or QQR10396_1).
- Fumarate [cytosol] + methymenaquinol 7 [extracellular space] => Succinate [cytosol] + methylmenaquinone 7 [extracellular space]. succinate dehydrogenase (methylmenaquinol 7: 0proton) (EC 1.3.5.1), encoded by QQR07851_1 and (QQR08270_1 or QQR10396_1).
- H+ + ATP + CoA + Itaconate <=> ADP + Phosphate + Itaconyl-CoA in the cytosol. Itaconate:CoA ligase (ADP-forming) (EC 6.2.1.5), no gene assigned. KEGG R02404; MetaNetX MNXR100884.